alpha-Linolenic acid metabolism - Leptolyngbya sp. PCC 7376
KEGG pathway lep00592
Organism: Leptolyngbya sp. PCC 7376 (Prokaryotes > Bacteria > Cyanobacteriota > Picosynechococcus)
The steps and any description are KEGG's general ones. This genome's genes are matched to them by orthology.
Class: Metabolism > Lipid metabolism

Reactions
* 3-Oxo-OPC8-CoA => OPC6-CoA. OPC6-CoA + Acetyl-CoA <=> CoA + 3-Oxo-OPC8-CoA (R07891, EC 2.3.1.16). Catalysed by acetyl-CoA acyltransferase: Lepto7376_3474.
* 3-Oxo-OPC6-CoA => OPC4-CoA. OPC4-CoA + Acetyl-CoA <=> CoA + 3-Oxo-OPC6-CoA (R07895, EC 2.3.1.16). Catalysed by acetyl-CoA acyltransferase: Lepto7376_3474.
* 3-Oxo-OPC4-CoA => (+)-7-Isojasmonic acid CoA. (+)-7-Isojasmonic acid CoA + Acetyl-CoA <=> CoA + 3-Oxo-OPC4-CoA (R07899, EC 2.3.1.16). Catalysed by acetyl-CoA acyltransferase: Lepto7376_3474.
